Lactobacillus salivarius strain KLW003 (Tjmoutinho/Lactobacillus): genome-scale metabolic model of Ligilactobacillus salivarius
File 1624.94.xml in the GitHub repository Tjmoutinho/Lactobacillus.

The model has 1031 reactions, 1103 metabolites and 510 genes. Metabolites by compartment: cytosol 1013, extracellular 90.
The model file names no subsystems; reactions are grouped by the subsystem or pathway that their identifiers have in BiGG, VMH, KEGG or MetaCyc, so a group may be only a fragment of its pathway.

Subsystems (reactions, genes):
- Reactions with no subsystem: 275, 213
- Transport: 97, 65
- Exchange and demand reactions: 91, 0
- Pyrimidine metabolism: 50, 37
- Purine metabolism: 44, 36
- Glycolysis / Gluconeogenesis: 22, 30
- Glycine, serine and threonine metabolism: 18, 22
- Fatty acid biosynthesis: 18, 5
- Porphyrin and chlorophyll metabolism: 16, 2
- Arginine and proline metabolism: 15, 15
- Amino sugar and nucleotide sugar metabolism: 15, 19
- Pentose phosphate pathway: 13, 15
- Galactose metabolism: 12, 15
- Cysteine and methionine metabolism: 12, 12
- Ubiquinone and other terpenoid-quinone biosynthesis: 12, 6
- Pantothenate and CoA biosynthesis: 11, 6
- Alanine, aspartate and glutamate metabolism: 11, 15
- Fructose and mannose metabolism: 11, 14
- Glycerophospholipid metabolism: 10, 10
- One carbon pool by folate: 10, 6
- Propanoate metabolism: 8, 10
- Primary bile acid biosynthesis: 8, 4
- Pyruvate metabolism: 8, 12
- Terpenoid backbone biosynthesis: 8, 8
- Nicotinate and nicotinamide metabolism: 8, 7
- Peptidoglycan biosynthesis: 7, 4
- Fatty acid elongation: 7, 1
- Lysine biosynthesis: 7, 4
- Vitamin B6 metabolism: 7, 5
- Folate biosynthesis: 7, 3
- Naphthalene degradation: 7, 5
- Streptomycin biosynthesis: 6, 11
- Starch and sucrose metabolism: 6, 9
- Anthocyanin biosynthesis: 6, 1
- Pentose and glucuronate interconversions: 6, 10
- Thiamine metabolism: 6, 5
- Geraniol degradation: 5, 3
- Glyoxylate and dicarboxylate metabolism: 5, 4
- Glutathione metabolism: 4, 5
- Phenylalanine metabolism: 4, 4
- Atrazine degradation: 4, 3
- Valine, leucine and isoleucine degradation: 4, 2
- Retinol metabolism: 4, 5
- Histidine metabolism: 4, 4
- Methane metabolism: 3, 6
- alpha-Linolenic acid metabolism: 3, 1
- Glycerolipid metabolism: 3, 6
- Taurine and hypotaurine metabolism: 3, 4
- Inositol phosphate metabolism: 3, 2
- Fatty Acid Degradation: 3, 5
- Steroid biosynthesis: 3, 1
- Carbon fixation in photosynthetic organisms: 3, 4
- D-Alanine metabolism: 3, 3
- Phenylalanine, tyrosine and tryptophan biosynthesis: 3, 3
- Drug metabolism - cytochrome P450: 3, 4
- Tryptophan metabolism: 3, 2
- Drug metabolism - other enzymes: 3, 3
- D-Glutamine and D-glutamate metabolism: 3, 3
- Sphingolipid metabolism: 2, 1
- Benzoate degradation: 2, 2
- Limonene and pinene degradation: 2, 1
- glycerol-3-phosphate to cytochrome bo oxidase electron transfer: 2, 1
- beta-Alanine metabolism: 2, 3
- Ascorbate and aldarate metabolism: 2, 5
- Riboflavin metabolism: 2, 1
- Aminobenzoate degradation: 2, 2
- Ether lipid metabolism: 2, 1
- superpathway of chorismate metabolism: 2, 1
- Polycyclic aromatic hydrocarbon degradation: 2, 1
- Lysine degradation: 2, 1
- Chloroalkane and chloroalkene degradation: 2, 4
- Carotenoid biosynthesis: 2, 4
- Glycosphingolipid biosynthesis - ganglio series: 2, 2
- Tyrosine metabolism: 2, 6
- glycine betaine biosynthesis IV (from glycine): 2, 0
- S-adenosyl-L-methionine cycle I: 1, 1
- (aminomethyl)phosphonate degradation: 1, 1
- Phosphonate and phosphinate metabolism: 1, 1
- pyruvate fermentation to opines: 1, 1
- L-proline biosynthesis II (from arginine): 1, 3
- poly(ribitol phosphate) wall teichoic acid biosynthesis I (B. subtilis): 1, 1
- fructan biosynthesis: 1, 1
- glycerol degradation I: 1, 3
- citrate lyase activation: 1, 1
- Butirosin and neomycin biosynthesis: 1, 2
- Clavulanic acid biosynthesis: 1, 2
- acetyl-CoA fermentation to butanoate II: 1, 1
- Synthesis and degradation of ketone bodies: 1, 1
- Lipoic acid metabolism: 1, 1
- succinoglycan biosynthesis: 1, 1
- Flavone and flavonol biosynthesis: 1, 1
- Butanoate metabolism: 1, 1
- rubber biosynthesis: 1, 1
- Nitrogen metabolism: 1, 1
- sophoraflavanone G biosynthesis: 1, 1
- glycerol degradation V: 1, 3
- heterolactic fermentation: 1, 1
- ATP biosynthesis: 1, 5
- Citrate cycle (TCA cycle): 1, 1
- Lipopolysaccharide biosynthesis: 1, 1
- superpathway of methylglyoxal degradation: 1, 2
- aerobic respiration I (cytochrome c): 1, 3
- lactose degradation II: 1, 1
- Toluene degradation: 1, 1
- Penicillin and cephalosporin biosynthesis: 1, 1
- Cyanoamino acid metabolism: 1, 1
- Selenocompound metabolism: 1, 1
- Metabolism of xenobiotics by cytochrome P450: 1, 4
- L-methionine salvage from L-homocysteine: 1, 1
- L-lysine biosynthesis V: 1, 1
- Styrene degradation: 1, 1
- C5-Branched dibasic acid metabolism: 1, 1
- sedoheptulose bisphosphate bypass: 1, 4
- Polyketide sugar unit biosynthesis: 1, 2
- pentose phosphate pathway (oxidative branch) I: 1, 1
- 2'-deoxymugineic acid phytosiderophore biosynthesis: 1, 1
- superpathway of pentose and pentitol degradation: 1, 1
- superpathway of ergosterol biosynthesis I: 1, 0
- L-isoleucine degradation I: 1, 0
- L-leucine degradation I: 1, 0
- enterobacterial common antigen biosynthesis: 1, 0

Biomass reaction GramPositiveBiomass auto biomass: 41.2914 ATP + 0.00793966 NAD + 0.00793966 NADP + 0.00793966 CoA + 0.00793966 FAD + 0.00793966 Pyridoxal phosphate + 0.00793966 S-Adenosyl-L-methionine + 0.261005 L-Glutamate + 0.00793966 Heme + 0.00793966 Mn2+ + 0.409331 Glycine + 0.00793966 Zn2+ + 0.267561 L-Alanine + 0.0424026 GTP + 0.323695 L-Lysine + 0.148326 L-Aspartate + 0.00793966 GSH + 0.00793966 Sulfate + 0.193398 L-Arginine + 0.0261242 CTP + 0.261005 L-Glutamine + 0.216753 L-Serine + 0.00793966 TPP + 0.00793966 Cu2+ + 0.113498 L-Methionine + 0.0282247 UTP + 0.00793966 Ca2+ + 0.0544956 L-Tryptophan + 0.176189 L-Phenylalanine + 41.257 H+ + 0.11104 L-Tyrosine + 0.056954 L-Cysteine + 0.00793966 Tetrahydrofolate + 0.00793966 Cl- + 0.34746 L-Leucine + 0.0180298 dATP + 0.00793966 Putrescine + 0.0819482 L-Histidine + 0.161028 L-Proline + 0.148326 L-Asparagine + 0.00793966 Co2+ + 0.307716 L-Valine + 0.186842 L-Threonine + 0.00793966 Calomide + 0.00793966 10-Formyltetrahydrofolate + 0.00793966 K+ + 0.00793966 Riboflavin + 0.00884828 dGTP + 0.00793966 Mg + 0.00793966 Spermidine + 0.270429 L-Isoleucine + 0.00793966 5-Methyltetrahydrofolate + 0.00884828 dCTP + 0.0180298 TTP + 0.00793966 Siroheme + 0.00180606 Bactoprenyl diphosphate + 0.00793966 Fe2+ + 0.00793966 fe3 + 0.00180606 tcam + 0.00793966 ACP + 0.00793966 2-Demethylmenaquinone 8 + 0.00793966 Menaquinone 8 + 0.00858713 phosphatidylethanolamine dioctadecanoyl + 0.00858713 Phosphatidylglycerol dioctadecanoyl + 0.00793966 Ubiquinone-8 + 0.00180606 Peptidoglycan polymer (n subunits) + 0.00180606 glycerol teichoic acid (n=45), linked, unsubstituted + 0.00180606 glycerol teichoic acid (n=45), linked, D-ala substituted + 0.00180606 glycerol teichoic acid (n=45), linked, glucose substituted + 0.00858713 Diisoheptadecanoylphosphatidylethanolamine + 0.00858713 Dianteisoheptadecanoylphosphatidylethanolamine + 0.00858713 Diisoheptadecanoylphosphatidylglycerol + 0.00858713 Dianteisoheptadecanoylphosphatidylglycerol + 0.00180606 Stearoyllipoteichoic acid (n=24), linked, unsubstituted + 0.00180606 Isoheptadecanoyllipoteichoic acid (n=24), linked, unsubstituted + 0.00180606 Anteisoheptadecanoyllipoteichoic acid (n=24), linked, unsubstituted + 0.00180606 Stearoyllipoteichoic acid (n=24), linked, glucose substituted + 0.00180606 Isoheptadecanoyllipoteichoic acid (n=24), linked, glucose substituted + 0.00180606 Anteisoheptadecanoyllipoteichoic acid (n=24), linked, glucose substituted + 0.00180606 Stearoyllipoteichoic acid (n=24), linked, N-acetyl-D-glucosamine + 0.00180606 Isoheptadecanoyllipoteichoic acid (n=24), linked, N-acetyl-D-glucosamine + 0.00180606 Anteisoheptadecanoyllipoteichoic acid (n=24), linked, N-acetyl-D-glucosamine + 0.00180606 Stearoyllipoteichoic acid (n=24), linked, D-alanine substituted + 0.00180606 Isoheptadecanoyllipoteichoic acid (n=24), linked, D-alanine substituted + 0.00180606 Anteisoheptadecanoyllipoteichoic acid (n=24), linked, D-alanine substituted + 0.00858713 Stearoylcardiolipin (B. subtilis) + 0.00858713 Isoheptadecanoylcardiolipin (B. subtilis) + 0.00858713 Anteisoheptadecanoylcardiolipin (B. subtilis) + Protein biosynthesis + DNA replication + RNA transcription => 45.354 H2O + 41.257 ADP + 41.2491 Phosphate + 0.184903 PPi + 0.00793966 Dimethylbenzimidazole + 0.00793966 Cobinamide + Biomass + 0.00793966 apo-ACP + 0.00722423 Peptidoglycan polymer (n-1 subunits)